Inorganic Ion Transport and Metabolism in Belliella baltica DSM 15883
Subsystem of KBase model GCF_000265405.1, a genome-scale metabolic model of Belliella baltica DSM 15883. It holds 4 reactions and 8 genes.
The model file names no subsystems; reactions are grouped by the subsystem or pathway that their identifiers have in BiGG, VMH, KEGG or MetaCyc, so a group may be only a fragment of its pathway.

- H+ [extracellular space] + Nitrite [extracellular space] <=> H+ [cytosol] + Nitrite [cytosol]. nitrite transport in via proton symport, reversible, encoded by BELBA_RS09815 and BELBA_RS09770 and BELBA_RS09820.
- H2O [cytosol] + ATP [cytosol] + Cd2+ [cytosol] => ADP [cytosol] + Phosphate [cytosol] + H+ [cytosol] + Cd2+ [extracellular space]. Cadmium-translocating P-type ATPase (EC 3.6.3.3, 3.6.3.46, 3.A.3.-.-), encoded by BELBA_RS01360 and BELBA_RS13865 and BELBA_RS06555 and BELBA_RS06210 and BELBA_RS06250.
- H2O [cytosol] + ATP [cytosol] + fe3 [extracellular space] => ADP [cytosol] + Phosphate [cytosol] + H+ [cytosol] + fe3 [cytosol]. ATP phosphohydrolase (ferric-ion-transporting) (EC 3.6.3.30, 7.2.2.e), no gene assigned.
- H2O [cytosol] + ATP [cytosol] + Hg2+ [cytosol] => ADP [cytosol] + Phosphate [cytosol] + H+ [cytosol] + Hg2+ [extracellular space]. Mercury (Hg+2) ABC transporter, encoded by BELBA_RS01360 and BELBA_RS13865 and BELBA_RS06555 and BELBA_RS06210 and BELBA_RS06250.

Genes: BELBA_RS09815, BELBA_RS09770, BELBA_RS09820, BELBA_RS01360, BELBA_RS13865, BELBA_RS06555, BELBA_RS06210, BELBA_RS06250